One subsystem of iJO1366_ENGINEERED (hscotthinton/COBRApy-based_Metabolic_Modeling_Course), a genome-scale metabolic model of Escherichia coli str. K-12 substr. MG1655: 13 reactions and 16 genes.

- O2 + H2O + Dopamine -> Hydrogen peroxide + Ammonium + 3,4-Dihydroxyphenylacetaldehyde in the periplasm. 4-(2-Aminoethyl)-1,2-benzenediol:oxygen oxidoreductase(deaminating)(flavin-containing) (EC 1.4.3.21, 1.4.3.4, 1.4.9.2), encoded by tynA [b1386].
- Allantoin + H2O -> H+ + Allantoate in the cytoplasm. allantoinase (EC 3.5.2.5), encoded by allB [b0512].
- Cyanate + 3 H+ + Bicarbonate -> 2 CO2 + Ammonium in the cytoplasm. Cyanate aminohydrolase (EC 4.2.1.104), encoded by cynS [b0340].
- NADH + H+ + 2 Nitric oxide -> NAD+ + Nitrous oxide + H2O in the cytoplasm. NADH:flavorubredoxin oxidoreductase (EC 1.7.1.14), encoded by norV [b2710] and norW [b2711].
- Nitrate [periplasm] + Ubiquinol-8 [cytoplasm] -> H2O [periplasm] + Ubiquinone-8 [cytoplasm] + Nitrite [periplasm]. Nitrate reductase (Ubiquinol-8), encoded by (napB [b2203] and napA [b2206]) and napC [b2202] and napG [b2205] and napH [b2204].
- 3 Ubiquinol-8 [cytoplasm] + Nitrite [periplasm] + 2 H+ [periplasm] -> Ammonium [periplasm] + 2 H2O [periplasm] + 3 Ubiquinone-8 [cytoplasm]. nitrite Reductase (Ubiquinole-8, periplasm), encoded by nrfA [b4070] and nrfB [b4071] and nrfC [b4072] and nrfD [b4073].
- 2 H+ [periplasm] + 3 Menaquinol 8 [cytoplasm] + Nitrite [periplasm] -> Ammonium [periplasm] + 3 Menaquinone 8 [cytoplasm] + 2 H2O [periplasm]. nitrite Reductase (Menaquinole-8, periplasm), encoded by nrfA [b4070] and nrfB [b4071] and nrfC [b4072] and nrfD [b4073].
- Nitrate [periplasm] + Menaquinol 8 [cytoplasm] -> H2O [periplasm] + Nitrite [periplasm] + Menaquinone 8 [cytoplasm]. Nitrate reductase (Menaquinol-8) (periplasm) (EC 1.7.99.4), encoded by (napB [b2203] and napA [b2206]) and napC [b2202].
- NADH + 2 Nitric oxide + 2 O2 -> H+ + NAD+ + 2 Nitrate in the cytoplasm. nitric oxide dioxygenase (EC 1.14.12.17), encoded by hmp [b2552].
- NADPH + 2 Nitric oxide + 2 O2 -> H+ + 2 Nitrate + NADP+ in the cytoplasm. nitric oxide dioxygenase (EC 1.14.12.17), encoded by hmp [b2552].
- O2 + Phenethylamine + H2O -> Hydrogen peroxide + Phenylacetaldehyde + Ammonium in the periplasm. Phenethylamine oxidase (EC 1.4.3.21, 1.4.3.22, 1.4.3.4), encoded by tynA [b1386].
- O2 + H2O + Tyramine -> 4-Hydroxyphenylacetaldehyde + Hydrogen peroxide + Ammonium in the periplasm. Tyramine:oxygen oxidoreductase(deaminating)(flavin-containing) (periplasm) (EC 1.4.3.21, 1.4.3.22, 1.4.3.4), encoded by tynA [b1386].
- 2 H+ + H2O + (-)-Ureidoglycolate -> Glyoxylate + CO2 + 2 Ammonium in the cytoplasm. Ureidoglycolate hydrolase (EC 3.5.1.116, 3.5.3.19), encoded by allA [b0505].

Subsystem: Nitrogen Metabolism